AGORA2 Enterococcus faecalis B1623: Arginine and proline metabolism
Organism: Enterococcus faecalis B1623
14 reactions and 18 genes.

1. 5-deoxyadenosine nuclosidase (5DOAN)
   5-Deoxyadenosine + Water -> 5-deoxyribose + Adenine  (cytosol)

2. Adenosylmethionine Decarboxylase (ADMDC), EC 4.1.1.50
   S-Adenosyl-L-methionine + proton -> S-Adenosylmethioninamine + Carbon dioxide  (cytosol)
   Rhea 15984; KEGG R00178; MetaNetX MNXR95455

3. Agmantine deiminase (AGMD), EC 3.5.3.12
   agmatinium(2+) + Water -> N-Carbamoylputrescine + Ammonium  (cytosol)
   Genes: S9C_RS09820
   MetaNetX MNXR81576

4. Arginine deiminase (ARGDA), EC 3.5.3.6
   L-arginine + Water -> L-citrulline + Ammonium  (cytosol)
   Genes: S9C_RS06970
   MetaNetX MNXR81722

5. Carbamate kinase (CBMKr), EC 2.7.2.2
   ATP + Carbon dioxide + Ammonium <-> ADP + Carbamoyl phosphate + 2 proton  (cytosol)
   Genes: S9C_RS09825 or S9C_RS08110 or S9C_RS18280
   MetaNetX MNXR81878

6. L-Erythro-4-Hydroxyglutamate:2-Oxoglutarate Aminotransferase (EHGLAT), EC 2.6.1.1
   2-Oxoglutarate + erythro-4-hydroxy-L-glutamate(1-) -> 4-hydroxy-2-oxoglutarate(2-) + L-glutamate  (cytosol)
   Genes: S9C_RS07035 or S9C_RS17495 or S9C_RS10535
   MetaNetX MNXR33771

7. 2-dehydro-3-deoxy-phosphogluconate aldolase (DDPGA), EC 4.1.2.14
   4-hydroxy-2-oxoglutarate(2-) <-> glyoxylate + Pyruvate  (cytosol)
   Genes: (S9C_RS17235 or S9C_RS08285 or S9C_RS05595) and (S9C_RS17235 or S9C_RS08285 or S9C_RS05595)
   MetaNetX MNXR1487

8. glutamate 5-kinase (GLU5K), EC 2.7.2.11
   ATP + L-glutamate -> ADP + L-Glutamate 5-phosphate  (cytosol)
   Genes: 1157347.3.507.peg
   MetaNetX MNXR32778

9. Glutamate-5-semialdehyde dehydrogenase, reversible (G5SDr), EC 1.2.1.41
   L-Glutamate 5-phosphate + proton + Nicotinamide adenine dinucleotide phosphate - reduced <-> L-Glutamate 5-semialdehyde + Nicotinamide adenine dinucleotide phosphate + hydrogenphosphate  (cytosol)
   Genes: 1157347.3.506.peg
   MetaNetX MNXR2454

10. ornithine transacetylase (ORNTAC), EC 2.3.1.35
   N(2)-acetyl-L-ornithine + L-glutamate <-> N-acetyl-L-glutamate(2-) + Ornithine  (cytosol)
   Genes: 1157347.3.2814_17.peg or 1157347.3.330_17.peg
   MetaNetX MNXR32051

11. ornithine transaminase (ORNTA), EC 2.6.1.13
   2-Oxoglutarate + Ornithine -> L-Glutamate 5-semialdehyde + L-glutamate  (cytosol)
   MetaNetX MNXR32050

12. methylthioadenosine nucleosidase (MTAN), EC 3.2.2.16
   5-Methylthioadenosine + Water -> 5-Methylthio-D-ribose + Adenine  (cytosol)
   Genes: S9C_RS18830 and S9C_RS18830
   MetaNetX MNXR3638

13. L-ProlineNADP+ 5-oxidoreductase (P5CRyr), EC 1.5.1.2
   Nicotinamide adenine dinucleotide phosphate + L-proline <-> 1-Pyrroline-5-carboxylate + 2 proton + Nicotinamide adenine dinucleotide phosphate - reduced  (cytosol)
   Genes: S9C_RS10875 or S9C_RS17725
   MetaNetX MNXR7299

14. L-ProlineNAD+ 5-Oxidoreductase (PRO1x), EC 1.5.1.2, 1.5.99.8
   Nicotinamide adenine dinucleotide + L-proline -> 1-Pyrroline-5-carboxylate + 2 proton + Nicotinamide adenine dinucleotide - reduced  (cytosol)
   Genes: S9C_RS17725 or S9C_RS10875
   Rhea 14108; KEGG R01248; MetaNetX MNXR102303